AGORA 1.03 Methylobacterium radiotolerans JCM 2831: Fatty acid synthesis (part 1 of 2)
Organism: Methylobacterium radiotolerans JCM 2831
128 reactions and 44 genes.

1. 3-oxoacyl-[acyl-carrier-protein] synthase (n-C12:1) (3OAS121), EC 2.3.1.41
   cis-dec-3-enoyl-[acyl-carrier protein] (n-C10:1) + proton + Malonyl-[acyl-carrier protein] → 3-oxo-cis-dodec-5-enoyl-[acyl-carrier protein] + acyl carrier protein + carbon dioxide  (cytosol)

2. acyl-[acyl-carrier-protein] synthetase  (n-C12:0) (AACPS7), EC 6.2.1.
   acyl carrier protein + ATP + laurate → AMP + Dodecanoyl-ACP (n-C12:0ACP) + Diphosphate  (cytosol)

3. 3-oxoacyl-[acyl-carrier-protein] synthase (n-C14:0) (3OAS140), EC 2.3.1.86
   Dodecanoyl-ACP (n-C12:0ACP) + proton + Malonyl-[acyl-carrier protein] → 3-Oxotetradecanoyl-[acyl-carrier protein] + acyl carrier protein + carbon dioxide  (cytosol)
   Genes: ((g.1428.peg.1121 or g.1428.peg.2690) and (g.1428.peg.3360 or g.1428.peg.315)) or g.1428.peg.1306

4. 3-oxoacyl-[acyl-carrier-protein] reductase (n-C14:0) (3OAR140), EC 1.1.1.100, 2.3.1.-, 2.3.1.85
   3-Oxotetradecanoyl-[acyl-carrier protein] + proton + Nicotinamide adenine dinucleotide phosphate - reduced ⇌ (R)-3-Hydroxytetradecanoyl-[acyl-carrier protein] + Nicotinamide adenine dinucleotide phosphate  (cytosol)
   Genes: g.1428.peg.2536 or g.1428.peg.943 or g.1428.peg.5649 or g.1428.peg.881 or g.1428.peg.2302 or g.1428.peg.3584 or g.1428.peg.3636 or g.1428.peg.2123 or g.1428.peg.2429 or g.1428.peg.5994 or g.1428.peg.3371 or g.1428.peg.6252 or g.1428.peg.3935 or g.1428.peg.944 or g.1428.peg.1056 or g.1428.peg.1862 or g.1428.peg.979

5. 2-methylpropionyl-ACPmalonyl-[acyl-carrier-protein] C-acyltransferase (decarboxylating) (3OAS2M3)
   2-methylpropionyl-ACP,isobutyryl-ACP + proton + Malonyl-[acyl-carrier protein] → 4-methyl-3-oxo-pentanoyl-ACP + acyl carrier protein + carbon dioxide  (cytosol)
   Genes: (g.1428.peg.3360 or g.1428.peg.315) and (g.1428.peg.1121 or g.1428.peg.2690)

6. 4-methyl-3-oxo-pentanoyl-ACPNADP+ oxidoreductase (3OAR4M5)
   4-methyl-3-oxo-pentanoyl-ACP + proton + Nicotinamide adenine dinucleotide phosphate - reduced ⇌ 4-methyl-3-hydroxy-pentanoyl-ACP + Nicotinamide adenine dinucleotide phosphate  (cytosol)
   Genes: g.1428.peg.944 or g.1428.peg.979 or g.1428.peg.1862 or g.1428.peg.1056 or g.1428.peg.3935 or g.1428.peg.3371 or g.1428.peg.6252 or g.1428.peg.5994 or g.1428.peg.3636 or g.1428.peg.2429 or g.1428.peg.2123 or g.1428.peg.2536 or g.1428.peg.3584 or g.1428.peg.2302 or g.1428.peg.881 or g.1428.peg.943 or g.1428.peg.5649

7. 3-methylbutanoyl-ACPmalonyl-[acyl-carrier-protein] C-acyltransferase (decarboxylating) (3OAS3M4)
   3-methylbutanoyl-ACP,isovaleryl-ACP + proton + Malonyl-[acyl-carrier protein] → 5-methyl-3-oxo-hexanoyl-ACP + acyl carrier protein + carbon dioxide  (cytosol)
   Genes: (g.1428.peg.2690 or g.1428.peg.1121) and (g.1428.peg.3360 or g.1428.peg.315)

8. 5-methyl-3-oxo-hexanoyl-ACPNADP+ oxidoreductase (3OAR5M6)
   5-methyl-3-oxo-hexanoyl-ACP + proton + Nicotinamide adenine dinucleotide phosphate - reduced ⇌ 5-methyl-3-hydroxy-hexanoyl-ACP + Nicotinamide adenine dinucleotide phosphate  (cytosol)
   Genes: g.1428.peg.2429 or g.1428.peg.2123 or g.1428.peg.3636 or g.1428.peg.2302 or g.1428.peg.3584 or g.1428.peg.881 or g.1428.peg.943 or g.1428.peg.5649 or g.1428.peg.2536 or g.1428.peg.979 or g.1428.peg.1862 or g.1428.peg.1056 or g.1428.peg.944 or g.1428.peg.3935 or g.1428.peg.3371 or g.1428.peg.6252 or g.1428.peg.5994

9. 5-methyl-3-hydroxy-hexanoyl-ACP hydro-lyase (3HAD5M6)
   5-methyl-3-hydroxy-hexanoyl-ACP → 5-methyl-trans-hex-2-enoyl-ACP + Water  (cytosol)
   Genes: unknown gene

10. 5-methyl-trans-hex-2-enoyl-ACPNAD+ oxidoreductase (A-specific) (EAR5M6x)
   5-methyl-trans-hex-2-enoyl-ACP + proton + Nicotinamide adenine dinucleotide - reduced → 5-methyl-hexanoyl-ACP + Nicotinamide adenine dinucleotide  (cytosol)
   Genes: g.1428.peg.5184 or g.1428.peg.1434

11. 5-methyl-hexanoyl-ACPmalonyl-[acyl-carrier-protein] C-acyltransferase (decarboxylating) (3OAS5M6)
   5-methyl-hexanoyl-ACP + proton + Malonyl-[acyl-carrier protein] → 7-methyl-3-oxo-octanoyl-ACP + acyl carrier protein + carbon dioxide  (cytosol)
   Genes: (g.1428.peg.2690 or g.1428.peg.1121) and (g.1428.peg.315 or g.1428.peg.3360)

12. 7-methyl-3-oxo-octanoyl-ACPNADP+ oxidoreductase (3OAR7M8)
   7-methyl-3-oxo-octanoyl-ACP + proton + Nicotinamide adenine dinucleotide phosphate - reduced ⇌ 7-methyl-3-hydroxy-octanoyl-ACP + Nicotinamide adenine dinucleotide phosphate  (cytosol)
   Genes: g.1428.peg.3935 or g.1428.peg.3371 or g.1428.peg.6252 or g.1428.peg.5994 or g.1428.peg.944 or g.1428.peg.979 or g.1428.peg.1056 or g.1428.peg.1862 or g.1428.peg.2536 or g.1428.peg.3584 or g.1428.peg.2302 or g.1428.peg.881 or g.1428.peg.943 or g.1428.peg.5649 or g.1428.peg.3636 or g.1428.peg.2429 or g.1428.peg.2123

13. 7-methyl-3-hydroxy-octanoyl-ACP hydro-lyase (3HAD7M8)
   7-methyl-3-hydroxy-octanoyl-ACP → 7-methyl-trans-oct-2-enoyl-ACP + Water  (cytosol)
   Genes: unknown gene

14. 7-methyl-trans-oct-2-enoyl-ACPNAD+ oxidoreductase (A-specific) (EAR7M8x)
   7-methyl-trans-oct-2-enoyl-ACP + proton + Nicotinamide adenine dinucleotide - reduced → 7-methyl-octanoyl-ACP + Nicotinamide adenine dinucleotide  (cytosol)
   Genes: g.1428.peg.1434 or g.1428.peg.5184

15. 7-methyl-octanoyl-ACPmalonyl-[acyl-carrier-protein] C-acyltransferase (decarboxylating) (3OAS7M8)
   7-methyl-octanoyl-ACP + proton + Malonyl-[acyl-carrier protein] → 9-methyl-3-oxo-decanoyl-ACP + acyl carrier protein + carbon dioxide  (cytosol)
   Genes: (g.1428.peg.3360 or g.1428.peg.315) and (g.1428.peg.2690 or g.1428.peg.1121)

16. 9-methyl-3-oxo-decanoyl-ACPNADP+ oxidoreductase (3OAR9M10)
   9-methyl-3-oxo-decanoyl-ACP + proton + Nicotinamide adenine dinucleotide phosphate - reduced ⇌ 9-methyl-3-hydroxy-decanoyl-ACP + Nicotinamide adenine dinucleotide phosphate  (cytosol)
   Genes: g.1428.peg.944 or g.1428.peg.1056 or g.1428.peg.1862 or g.1428.peg.979 or g.1428.peg.5994 or g.1428.peg.3935 or g.1428.peg.3371 or g.1428.peg.6252 or g.1428.peg.3636 or g.1428.peg.2123 or g.1428.peg.2429 or g.1428.peg.2536 or g.1428.peg.5649 or g.1428.peg.943 or g.1428.peg.3584 or g.1428.peg.2302 or g.1428.peg.881

17. 9-methyl-3-hydroxy-decanoyl-ACP hydro-lyase (3HAD9M10)
   9-methyl-3-hydroxy-decanoyl-ACP → 9-methyl-trans-dec-2-enoyl-ACP + Water  (cytosol)
   Genes: unknown gene

18. 9-methyl-trans-dec-2-enoyl-ACPNAD+ oxidoreductase (A-specific) (EAR9M10x)
   9-methyl-trans-dec-2-enoyl-ACP + proton + Nicotinamide adenine dinucleotide - reduced → 9-methyl-decanoyl-ACP + Nicotinamide adenine dinucleotide  (cytosol)
   Genes: g.1428.peg.5184 or g.1428.peg.1434

19. 9-methyl-decanoyl-ACPmalonyl-[acyl-carrier-protein] C-acyltransferase (decarboxylating) (3OAS9M10)
   9-methyl-decanoyl-ACP + proton + Malonyl-[acyl-carrier protein] → 11-methyl-3-oxo-dodecanoyl-ACP + acyl carrier protein + carbon dioxide  (cytosol)
   Genes: (g.1428.peg.1121 or g.1428.peg.2690) and (g.1428.peg.315 or g.1428.peg.3360)

20. 11-methyl-3-oxo-dodecanoyl-ACPNADP+ oxidoreductase (3OAR11M12)
   11-methyl-3-oxo-dodecanoyl-ACP + proton + Nicotinamide adenine dinucleotide phosphate - reduced ⇌ 11-methyl-3-hydroxy-dodecanoyl-ACP + Nicotinamide adenine dinucleotide phosphate  (cytosol)
   Genes: g.1428.peg.3636 or g.1428.peg.2123 or g.1428.peg.2429 or g.1428.peg.2536 or g.1428.peg.5649 or g.1428.peg.943 or g.1428.peg.881 or g.1428.peg.3584 or g.1428.peg.2302 or g.1428.peg.944 or g.1428.peg.1056 or g.1428.peg.1862 or g.1428.peg.979 or g.1428.peg.5994 or g.1428.peg.6252 or g.1428.peg.3371 or g.1428.peg.3935

21. 11-methyl-3-hydroxy-dodecanoyl-ACP hydro-lyase (3HAD11M12)
   11-methyl-3-hydroxy-dodecanoyl-ACP → 11-methyl-trans-dodec-2-enoyl-ACP + Water  (cytosol)
   Genes: unknown gene

22. 11-methyl-trans-dodec-2-enoyl-ACPNAD+ oxidoreductase (A-specific) (EAR11M12x)
   11-methyl-trans-dodec-2-enoyl-ACP + proton + Nicotinamide adenine dinucleotide - reduced → 11-methyl-dodecanoyl-ACP + Nicotinamide adenine dinucleotide  (cytosol)
   Genes: g.1428.peg.1434 or g.1428.peg.5184

23. 11-methyl-dodecanoyl-ACPmalonyl-[acyl-carrier-protein] C-acyltransferase (decarboxylating) (3OAS11M12)
   11-methyl-dodecanoyl-ACP + proton + Malonyl-[acyl-carrier protein] → 13-methyl-3-oxo-tetra-decanoyl-ACP + acyl carrier protein + carbon dioxide  (cytosol)
   Genes: (g.1428.peg.1121 or g.1428.peg.2690) and (g.1428.peg.315 or g.1428.peg.3360)

24. 13-methyl-3-oxo-tetra-decanoyl-ACPNADP+ oxidoreductase (3OAR13M14)
   13-methyl-3-oxo-tetra-decanoyl-ACP + proton + Nicotinamide adenine dinucleotide phosphate - reduced ⇌ 13-methyl-3-hydroxy-tetra-decanoyl-ACP + Nicotinamide adenine dinucleotide phosphate  (cytosol)
   Genes: g.1428.peg.2123 or g.1428.peg.2429 or g.1428.peg.3636 or g.1428.peg.943 or g.1428.peg.5649 or g.1428.peg.881 or g.1428.peg.2302 or g.1428.peg.3584 or g.1428.peg.2536 or g.1428.peg.1056 or g.1428.peg.1862 or g.1428.peg.979 or g.1428.peg.944 or g.1428.peg.5994 or g.1428.peg.3371 or g.1428.peg.6252 or g.1428.peg.3935

25. 13-methyl-3-hydroxy-tetra-decanoyl-ACP hydro-lyase (3HAD13M14)
   13-methyl-3-hydroxy-tetra-decanoyl-ACP → 13-methyl-trans-tetra-dec-2-enoyl-ACP + Water  (cytosol)
   Genes: unknown gene

26. 13-methyl-trans-tetra-dec-2-enoyl-ACPNAD+ oxidoreductase (A-specific) (EAR13M14x)
   13-methyl-trans-tetra-dec-2-enoyl-ACP + proton + Nicotinamide adenine dinucleotide - reduced → 13-methyl-tetra-decanoyl-ACP + Nicotinamide adenine dinucleotide  (cytosol)
   Genes: g.1428.peg.5184 or g.1428.peg.1434

27. 13-methyl-tetra-decanoyl-ACPmalonyl-[acyl-carrier-protein] C-acyltransferase (decarboxylating) (3OAS13M14)
   13-methyl-tetra-decanoyl-ACP + proton + Malonyl-[acyl-carrier protein] → 15-methyl-3-oxo-hexa-decanoyl-ACP + acyl carrier protein + carbon dioxide  (cytosol)
   Genes: (g.1428.peg.2690 or g.1428.peg.1121) and (g.1428.peg.315 or g.1428.peg.3360)

28. 15-methyl-3-oxo-hexa-decanoyl-ACPNADP+ oxidoreductase (3OAR15M16)
   15-methyl-3-oxo-hexa-decanoyl-ACP + proton + Nicotinamide adenine dinucleotide phosphate - reduced ⇌ 15-methyl-3-hydroxy-hexa-decanoyl-ACP + Nicotinamide adenine dinucleotide phosphate  (cytosol)
   Genes: g.1428.peg.2429 or g.1428.peg.2123 or g.1428.peg.3636 or g.1428.peg.3584 or g.1428.peg.2302 or g.1428.peg.881 or g.1428.peg.943 or g.1428.peg.5649 or g.1428.peg.2536 or g.1428.peg.979 or g.1428.peg.1056 or g.1428.peg.1862 or g.1428.peg.944 or g.1428.peg.3935 or g.1428.peg.3371 or g.1428.peg.6252 or g.1428.peg.5994

29. 15-methyl-3-hydroxy-hexa-decanoyl-ACP hydro-lyase (3HAD15M16)
   15-methyl-3-hydroxy-hexa-decanoyl-ACP → 15-methyl-trans-hexa-dec-2-enoyl-ACP + Water  (cytosol)
   Genes: unknown gene

30. 15-methyl-trans-hexa-dec-2-enoyl-ACPNAD+ oxidoreductase (A-specific) (EAR15M16x)
   15-methyl-trans-hexa-dec-2-enoyl-ACP + proton + Nicotinamide adenine dinucleotide - reduced → 15-methyl-hexa-decanoyl-ACP + Nicotinamide adenine dinucleotide  (cytosol)
   Genes: g.1428.peg.1434 or g.1428.peg.5184

31. 4-methyl-3-oxo-hexanoyl-ACPmalonyl-[acyl-carrier-protein] C-acyltransferase (decarboxylating) (3OAS4M3O6)
   2-methylbutanoyl-ACP,2-methylbutyryl-ACP + proton + Malonyl-[acyl-carrier protein] → 4-methyl-3-oxo-hexanoyl-ACP + acyl carrier protein + carbon dioxide  (cytosol)
   Genes: (g.1428.peg.1121 or g.1428.peg.2690) and (g.1428.peg.3360 or g.1428.peg.315)

32. 4-methyl-3-oxo-hexanoyl-ACPNADP+ oxidoreductase (3OAR4M6)
   4-methyl-3-oxo-hexanoyl-ACP + proton + Nicotinamide adenine dinucleotide phosphate - reduced ⇌ 4-methyl-3-hydroxy-hexanoyl-ACP + Nicotinamide adenine dinucleotide phosphate  (cytosol)
   Genes: g.1428.peg.3636 or g.1428.peg.2123 or g.1428.peg.2429 or g.1428.peg.2536 or g.1428.peg.5649 or g.1428.peg.943 or g.1428.peg.2302 or g.1428.peg.3584 or g.1428.peg.881 or g.1428.peg.944 or g.1428.peg.1056 or g.1428.peg.1862 or g.1428.peg.979 or g.1428.peg.5994 or g.1428.peg.3935 or g.1428.peg.3371 or g.1428.peg.6252

33. 4-methyl-3-hydroxy-hexanoyl-ACP hydro-lyase (3HAD4M6)
   4-methyl-3-hydroxy-hexanoyl-ACP → 4-methyl-trans-hex-2-enoyl-ACP + Water  (cytosol)
   Genes: unknown gene

34. 4-methyl-trans-hex-2-enoyl-ACPNAD+ oxidoreductase (A-specific) (EAR4M6x)
   4-methyl-trans-hex-2-enoyl-ACP + proton + Nicotinamide adenine dinucleotide - reduced → 4-methyl-hexanoyl-ACP + Nicotinamide adenine dinucleotide  (cytosol)
   Genes: g.1428.peg.1434 or g.1428.peg.5184

35. 4-methyl-hexanoyl-ACPmalonyl-[acyl-carrier-protein] C-acyltransferase (decarboxylating) (3OAS4M6)
   4-methyl-hexanoyl-ACP + proton + Malonyl-[acyl-carrier protein] → 6-methyl-3-oxo-octanoyl-ACP + acyl carrier protein + carbon dioxide  (cytosol)
   Genes: (g.1428.peg.2690 or g.1428.peg.1121) and (g.1428.peg.315 or g.1428.peg.3360)

36. 6-methyl-3-oxo-octanoyl-ACPNADP+ oxidoreductase (3OAR6M8)
   6-methyl-3-oxo-octanoyl-ACP + proton + Nicotinamide adenine dinucleotide phosphate - reduced ⇌ 6-methyl-3-hydroxy-octanoyl-ACP + Nicotinamide adenine dinucleotide phosphate  (cytosol)
   Genes: g.1428.peg.2123 or g.1428.peg.2429 or g.1428.peg.3636 or g.1428.peg.943 or g.1428.peg.5649 or g.1428.peg.2302 or g.1428.peg.3584 or g.1428.peg.881 or g.1428.peg.2536 or g.1428.peg.1862 or g.1428.peg.1056 or g.1428.peg.979 or g.1428.peg.944 or g.1428.peg.5994 or g.1428.peg.3935 or g.1428.peg.3371 or g.1428.peg.6252

37. 6-methyl-3-hydroxy-octanoyl-ACP hydro-lyase (3HAD6M8)
   6-methyl-3-hydroxy-octanoyl-ACP → 6-methyl-trans-oct-2-enoyl-ACP + Water  (cytosol)
   Genes: unknown gene

38. 6-methyl-trans-oct-2-enoyl-ACPNAD+ oxidoreductase (A-specific) (EAR6M8x)
   6-methyl-trans-oct-2-enoyl-ACP + proton + Nicotinamide adenine dinucleotide - reduced → 6-methyl-octanoyl-ACP + Nicotinamide adenine dinucleotide  (cytosol)
   Genes: g.1428.peg.1434 or g.1428.peg.5184

39. 6-methyl-octanoyl-ACPmalonyl-[acyl-carrier-protein] C-acyltransferase (decarboxylating) (3OAS6M8)
   6-methyl-octanoyl-ACP + proton + Malonyl-[acyl-carrier protein] → 8-methyl-3-oxo-decanoyl-ACP + acyl carrier protein + carbon dioxide  (cytosol)
   Genes: (g.1428.peg.1121 or g.1428.peg.2690) and (g.1428.peg.315 or g.1428.peg.3360)

40. 8-methyl-3-oxo-decanoyl-ACPNADP+ oxidoreductase (3OAR8M10)
   8-methyl-3-oxo-decanoyl-ACP + proton + Nicotinamide adenine dinucleotide phosphate - reduced ⇌ 8-methyl-3-hydroxy-decanoyl-ACP + Nicotinamide adenine dinucleotide phosphate  (cytosol)
   Genes: g.1428.peg.2123 or g.1428.peg.2429 or g.1428.peg.3636 or g.1428.peg.943 or g.1428.peg.5649 or g.1428.peg.881 or g.1428.peg.3584 or g.1428.peg.2302 or g.1428.peg.2536 or g.1428.peg.1862 or g.1428.peg.1056 or g.1428.peg.979 or g.1428.peg.944 or g.1428.peg.5994 or g.1428.peg.3371 or g.1428.peg.6252 or g.1428.peg.3935

41. 8-methyl-3-hydroxy-decanoyl-ACP hydro-lyase (3HAD8M10)
   8-methyl-3-hydroxy-decanoyl-ACP → 8-methyl-trans-dec-2-enoyl-ACP + Water  (cytosol)
   Genes: unknown gene

42. 8-methyl-trans-dec-2-enoyl-ACPNAD+ oxidoreductase (A-specific) (EAR8M10x)
   8-methyl-trans-dec-2-enoyl-ACP + proton + Nicotinamide adenine dinucleotide - reduced → 8-methyl-decanoyl-ACP + Nicotinamide adenine dinucleotide  (cytosol)
   Genes: g.1428.peg.1434 or g.1428.peg.5184

43. 8-methyl-decanoyl-ACPmalonyl-[acyl-carrier-protein] C-acyltransferase (decarboxylating) (3OAS8M10)
   8-methyl-decanoyl-ACP + proton + Malonyl-[acyl-carrier protein] → 10-methyl-3-oxo-dodecanoyl-ACP + acyl carrier protein + carbon dioxide  (cytosol)
   Genes: (g.1428.peg.1121 or g.1428.peg.2690) and (g.1428.peg.3360 or g.1428.peg.315)

44. 10-methyl-3-oxo-dodecanoyl-ACPNADP+ oxidoreductase (3OAR10M12)
   10-methyl-3-oxo-dodecanoyl-ACP + proton + Nicotinamide adenine dinucleotide phosphate - reduced ⇌ 10-methyl-3-hydroxy-dodecanoyl-ACP + Nicotinamide adenine dinucleotide phosphate  (cytosol)
   Genes: g.1428.peg.944 or g.1428.peg.979 or g.1428.peg.1862 or g.1428.peg.1056 or g.1428.peg.3371 or g.1428.peg.6252 or g.1428.peg.3935 or g.1428.peg.5994 or g.1428.peg.3636 or g.1428.peg.2429 or g.1428.peg.2123 or g.1428.peg.2536 or g.1428.peg.881 or g.1428.peg.3584 or g.1428.peg.2302 or g.1428.peg.943 or g.1428.peg.5649

45. 10-methyl-3-hydroxy-dodecanoyl-ACP hydro-lyase (3HAD10M12)
   10-methyl-3-hydroxy-dodecanoyl-ACP → 10-methyl-trans-dodec-2-enoyl-ACP + Water  (cytosol)
   Genes: unknown gene

46. 10-methyl-trans-dodec-2-enoyl-ACPNAD+ oxidoreductase (A-specific) (EAR10M12x)
   10-methyl-trans-dodec-2-enoyl-ACP + proton + Nicotinamide adenine dinucleotide - reduced → 10-methyl-dodecanoyl-ACP + Nicotinamide adenine dinucleotide  (cytosol)
   Genes: g.1428.peg.5184 or g.1428.peg.1434

47. 10-methyl-dodecanoyl-ACPmalonyl-[acyl-carrier-protein] C-acyltransferase (decarboxylating) (3OAS10M12)
   10-methyl-dodecanoyl-ACP + proton + Malonyl-[acyl-carrier protein] → 12-methyl-3-oxo-tetra-decanoyl-ACP + acyl carrier protein + carbon dioxide  (cytosol)
   Genes: (g.1428.peg.2690 or g.1428.peg.1121) and (g.1428.peg.3360 or g.1428.peg.315)

48. 12-methyl-3-oxo-tetra-decanoyl-ACPNADP+ oxidoreductase (3OAR12M14)
   12-methyl-3-oxo-tetra-decanoyl-ACP + proton + Nicotinamide adenine dinucleotide phosphate - reduced ⇌ 12-methyl-3-hydroxy-tetra-decanoyl-ACP + Nicotinamide adenine dinucleotide phosphate  (cytosol)
   Genes: g.1428.peg.881 or g.1428.peg.2302 or g.1428.peg.3584 or g.1428.peg.5649 or g.1428.peg.943 or g.1428.peg.2536 or g.1428.peg.2429 or g.1428.peg.2123 or g.1428.peg.3636 or g.1428.peg.6252 or g.1428.peg.3371 or g.1428.peg.3935 or g.1428.peg.5994 or g.1428.peg.979 or g.1428.peg.1862 or g.1428.peg.1056 or g.1428.peg.944

49. 12-methyl-3-hydroxy-tetra-decanoyl-ACP hydro-lyase (3HAD12M14)
   12-methyl-3-hydroxy-tetra-decanoyl-ACP → 12-methyl-trans-tetra-dec-2-enoyl-ACP + Water  (cytosol)
   Genes: unknown gene

50. 12-methyl-trans-tetra-dec-2-enoyl-ACPNAD+ oxidoreductase (A-specific) (EAR12M14x)
   12-methyl-trans-tetra-dec-2-enoyl-ACP + proton + Nicotinamide adenine dinucleotide - reduced → 12-methyl-tetra-decanoyl-ACP + Nicotinamide adenine dinucleotide  (cytosol)
   Genes: g.1428.peg.5184 or g.1428.peg.1434

51. 12-methyl-tetra-decanoyl-ACPmalonyl-[acyl-carrier-protein] C-acyltransferase (decarboxylating) (3OAS12M14)
   12-methyl-tetra-decanoyl-ACP + proton + Malonyl-[acyl-carrier protein] → 14-methyl-3-oxo-hexa-decanoyl-ACP + acyl carrier protein + carbon dioxide  (cytosol)
   Genes: (g.1428.peg.3360 or g.1428.peg.315) and (g.1428.peg.2690 or g.1428.peg.1121)

52. 14-methyl-3-oxo-hexa-decanoyl-ACPNADP+ oxidoreductase (3OAR14M16)
   14-methyl-3-oxo-hexa-decanoyl-ACP + proton + Nicotinamide adenine dinucleotide phosphate - reduced ⇌ 14-methyl-3-hydroxy-hexa-decanoyl-ACP + Nicotinamide adenine dinucleotide phosphate  (cytosol)
   Genes: g.1428.peg.944 or g.1428.peg.979 or g.1428.peg.1862 or g.1428.peg.1056 or g.1428.peg.3935 or g.1428.peg.6252 or g.1428.peg.3371 or g.1428.peg.5994 or g.1428.peg.3636 or g.1428.peg.2429 or g.1428.peg.2123 or g.1428.peg.2536 or g.1428.peg.2302 or g.1428.peg.3584 or g.1428.peg.881 or g.1428.peg.943 or g.1428.peg.5649

53. 14-methyl-3-hydroxy-hexa-decanoyl-ACP hydro-lyase (3HAD14M16)
   14-methyl-3-hydroxy-hexa-decanoyl-ACP → 14-methyl-trans-hexa-dec-2-enoyl-ACP + Water  (cytosol)
   Genes: unknown gene

54. 14-methyl-trans-hexa-dec-2-enoyl-ACPNAD+ oxidoreductase (A-specific) (EAR14M16x)
   14-methyl-trans-hexa-dec-2-enoyl-ACP + proton + Nicotinamide adenine dinucleotide - reduced → 14-methyl-hexa-decanoyl-ACP + Nicotinamide adenine dinucleotide  (cytosol)
   Genes: g.1428.peg.1434 or g.1428.peg.5184

55. enoyl-[acyl-carrier-protein] reductase (NADH) (n-C10:0) (EAR100x), EC 2.3.1.-
   proton + Nicotinamide adenine dinucleotide - reduced + trans-Dec-2-enoyl-[acyl-carrier protein] → Decanoyl-ACP (n-C10:0ACP) + Nicotinamide adenine dinucleotide  (cytosol)
   Genes: g.1428.peg.1434 or g.1428.peg.5184

56. 3-oxoacyl-[acyl-carrier-protein] synthase (n-C12:0) (3OAS120), EC 2.3.1.86
   Decanoyl-ACP (n-C10:0ACP) + proton + Malonyl-[acyl-carrier protein] → 3-Oxododecanoyl-[acyl-carrier protein] + acyl carrier protein + carbon dioxide  (cytosol)
   Genes: ((g.1428.peg.315 or g.1428.peg.3360) and (g.1428.peg.2690 or g.1428.peg.1121)) or g.1428.peg.1306

57. 3-oxoacyl-[acyl-carrier-protein] reductase (n-C12:0) (3OAR120), EC 1.1.1.100, 2.3.1.-, 2.3.1.85
   3-Oxododecanoyl-[acyl-carrier protein] + proton + Nicotinamide adenine dinucleotide phosphate - reduced ⇌ (R)-3-Hydroxydodecanoyl-[acyl-carrier protein] + Nicotinamide adenine dinucleotide phosphate  (cytosol)
   Genes: g.1428.peg.3935 or g.1428.peg.3371 or g.1428.peg.6252 or g.1428.peg.5994 or g.1428.peg.944 or g.1428.peg.979 or g.1428.peg.1862 or g.1428.peg.1056 or g.1428.peg.2536 or g.1428.peg.3584 or g.1428.peg.2302 or g.1428.peg.881 or g.1428.peg.943 or g.1428.peg.5649 or g.1428.peg.3636 or g.1428.peg.2429 or g.1428.peg.2123

58. 10-methyl-trans-undec-2-enoyl-ACPNAD+ oxidoreductase (A-specific) (EAR10M11x)
   10-methyl-trans-undec-2-enoyl-ACP + proton + Nicotinamide adenine dinucleotide - reduced → 10-methyl-undecanoyl-ACP + Nicotinamide adenine dinucleotide  (cytosol)
   Genes: g.1428.peg.1434 or g.1428.peg.5184

59. 10-methyl-undecanoyl-ACPmalonyl-[acyl-carrier-protein] C-acyltransferase (decarboxylating) (3OAS10M11)
   10-methyl-undecanoyl-ACP + proton + Malonyl-[acyl-carrier protein] → 12-methyl-3-oxo-tridecanoyl-ACP + acyl carrier protein + carbon dioxide  (cytosol)
   Genes: (g.1428.peg.3360 or g.1428.peg.315) and (g.1428.peg.1121 or g.1428.peg.2690)

60. 12-methyl-3-oxo-tridecanoyl-ACPNADP+ oxidoreductase (3OAR12M13)
   12-methyl-3-oxo-tridecanoyl-ACP + proton + Nicotinamide adenine dinucleotide phosphate - reduced ⇌ 12-methyl-3-hydroxy-tridecanoyl-ACP + Nicotinamide adenine dinucleotide phosphate  (cytosol)
   Genes: g.1428.peg.5994 or g.1428.peg.3935 or g.1428.peg.3371 or g.1428.peg.6252 or g.1428.peg.1056 or g.1428.peg.1862 or g.1428.peg.979 or g.1428.peg.944 or g.1428.peg.943 or g.1428.peg.5649 or g.1428.peg.3584 or g.1428.peg.2302 or g.1428.peg.881 or g.1428.peg.2536 or g.1428.peg.2123 or g.1428.peg.2429 or g.1428.peg.3636

61. enoyl-[acyl-carrier-protein] reductase (NADH) (n-C12:0) (EAR120x), EC 2.3.1.-
   proton + Nicotinamide adenine dinucleotide - reduced + trans-Dodec-2-enoyl-[acyl-carrier protein] → Dodecanoyl-ACP (n-C12:0ACP) + Nicotinamide adenine dinucleotide  (cytosol)
   Genes: g.1428.peg.1434 or g.1428.peg.5184

62. enoyl-[acyl-carrier-protein] reductase (NADH) (n-C12:1) (EAR121x), EC 1.3.1.9
   proton + Nicotinamide adenine dinucleotide - reduced + trans-3-cis-5-dodecenoyl-[acyl-carrier protein] → cis-dodec-5-enoyl-[acyl-carrier protein] (n-C12:1) + Nicotinamide adenine dinucleotide  (cytosol)

63. 3-oxoacyl-[acyl-carrier-protein] synthase (n-C14:1) (3OAS141), EC 2.3.1.41
   cis-dodec-5-enoyl-[acyl-carrier protein] (n-C12:1) + proton + Malonyl-[acyl-carrier protein] → 3-oxo-cis-myristol-7-eoyl-[acyl-carrier protein] + acyl carrier protein + carbon dioxide  (cytosol)

64. 12-methyl-trans-tridec-2-enoyl-ACPNAD+ oxidoreductase (A-specific) (EAR12M13x)
   12-methyl-trans-tridec-2-enoyl-ACP + proton + Nicotinamide adenine dinucleotide - reduced → 12-methyl-tridecanoyl-ACP + Nicotinamide adenine dinucleotide  (cytosol)
   Genes: g.1428.peg.1434 or g.1428.peg.5184

65. 12-methyl-tridecanoyl-ACPmalonyl-[acyl-carrier-protein] C-acyltransferase (decarboxylating) (3OAS12M13)
   12-methyl-tridecanoyl-ACP + proton + Malonyl-[acyl-carrier protein] → 14-methyl-3-oxo-pentadecanoyl-ACP + acyl carrier protein + carbon dioxide  (cytosol)
   Genes: (g.1428.peg.3360 or g.1428.peg.315) and (g.1428.peg.2690 or g.1428.peg.1121)

66. 14-methyl-3-oxo-pentadecanoyl-ACPNADP+ oxidoreductase (3OAR14M15)
   14-methyl-3-oxo-pentadecanoyl-ACP + proton + Nicotinamide adenine dinucleotide phosphate - reduced ⇌ 14-methyl-3-hydroxy-pentadecanoyl-ACP + Nicotinamide adenine dinucleotide phosphate  (cytosol)
   Genes: g.1428.peg.3371 or g.1428.peg.6252 or g.1428.peg.3935 or g.1428.peg.5994 or g.1428.peg.944 or g.1428.peg.979 or g.1428.peg.1056 or g.1428.peg.1862 or g.1428.peg.2536 or g.1428.peg.881 or g.1428.peg.2302 or g.1428.peg.3584 or g.1428.peg.943 or g.1428.peg.5649 or g.1428.peg.3636 or g.1428.peg.2429 or g.1428.peg.2123